De Novo Triacylglycerol Biosynthesis TG(20:0/22:0/22:0) (SMP0091564, PW092585)

Organism: Rattus norvegicus
Category: Metabolic
Propagated by homology from PW019851

Summary:
A triglyceride (TG, triacylglycerol, TAG, or triacylglyceride) is an ester derived from glycerol and three fatty acids. Triglycerides are the main constituents of body fat in humans and other animals, as well as vegetable fat. They are also present in the blood to enable the bidirectional transference of adipose fat and blood glucose from the liver, and are a major component of human skin oils (Wikipedia). De novo biosynthesis of triglycerides is also known as the phosphatidic acid pathway, and it is mainly associated with the liver and adipose tissue. All membrane-localized enzymes are coloured dark green in the image. First, dihydroxyacetone phosphate (or glycerone phosphate) from glycolysis is used by the cytosolic enzyme glycerol-3-phosphate dehydrogenase [NAD(+)] to synthesize sn-glycerol 3-phosphate. Second, the mitochondrial outer membrane enzyme glycerol-3-phosphate acyltransferase esterifies an acyl-group to the sn-1 position of sn-glycerol 3-phosphate to form 1-acyl-sn-glycerol 3-phosphate (lysophosphatidic acid or LPA). The next three steps are localized to the endoplasmic reticulum membrane. The enzyme 1-acyl-sn-glycerol-3-phosphate acyltransferase converts LPA into phosphatidic acid (1,2-diacyl-sn-glycerol 3-phosphate) by esterifying an acyl-group to the sn-2 position of the glycerol backbone. Next, magnesium-dependent phosphatidate phosphatase catalyzes the conversion of phosphatidic acid into diacylglycerol. Last, the enzyme diacylglycerol O-acyltransferase synthesizes triacylglycerol from diacylglycerol and a fatty acyl-CoA.

Steps:
1. NADH + Dihydroxyacetone phosphate + Hydrogen Ion => NAD + Glycerol 3-phosphate; catalysed by Glycerol-3-phosphate dehydrogenase [NAD(+)], cytoplasmic (Gpd1l)
2. Eicosanoyl-CoA + Glycerol 3-phosphate => Coenzyme A + LPA(20:0/0:0); catalysed by Glycerol-3-phosphate acyltransferase 2, mitochondrial (Gpat2)
3. Transport: LPA(20:0/0:0) [Mitochondrial Outer Membrane] => LPA(20:0/0:0) [Endoplasmic Reticulum Membrane]
4. LPA(20:0/0:0) + Docosanoyl-CoA => Coenzyme A + PA(20:0/22:0); catalysed by 1-acylglycerol-3-phosphate O-acyltransferase 1
5. Water + PA(20:0/22:0) => Phosphate + DG(20:0/22:0/0:0); catalysed by Lipin 2
6. Docosanoyl-CoA + DG(20:0/22:0/0:0) => Coenzyme A + TG(20:0/22:0/22:0); catalysed by Diacylglycerol O-acyltransferase (Dgat1)

Linked pathways:
Glycolysis via Dihydroxyacetone phosphate

Proteins:
Glycerol-3-phosphate dehydrogenase [NAD(+)] (Gpd1l, D3ZAP9); Glycerol-3-phosphate acyltransferase 2, mitochondrial (Gpat2, D3ZI76); 1-acylglycerol-3-phosphate O-acyltransferase 1; Lipin 2; Diacylglycerol O-acyltransferase 1 (Dgat1, Q9ERM3)

Metabolites:
Coenzyme A; DG(20:0/22:0/0:0); Dihydroxyacetone phosphate; Docosanoyl-CoA; Eicosanoyl-CoA; Glycerol 3-phosphate; Hydrogen Ion; LPA(20:0/0:0); NAD; NADH; PA(20:0/22:0); Phosphate; TG(20:0/22:0/22:0); Water